Oxidoreduction of electron transfer metabolites in an organism or community that the file does not name
Subsystem of GCF_902166105.1 (pascalaldo/bigg_models_data), a genome-scale metabolic model of an organism or community that the file does not name. It holds 3 reactions and 4 genes.
The model file names no subsystems; reactions are grouped by the subsystem or pathway that their identifiers have in BiGG, VMH, KEGG or MetaCyc, so a group may be only a fragment of its pathway.

1. CO2FO
   Carbon monoxide + Oxidized ferredoxin + H2O → CO2 + Reduced ferredoxin + 2 H+  (cytosol)
   Genes: CLOINNGCF_902166105_11320

2. FNRR3
   Oxidized ferredoxin + Hydrogen → Reduced ferredoxin + 2 H+  (cytosol)
   Genes: CLOINNGCF_902166105_00505 or CLOINNGCF_902166105_08250

3. NADH dehydrogenase (ubiquinone-8 & 3.5 protons), EC 1.6.5.3
   4.5 H+ [cytosol] + NADH [cytosol] + Ubiquinone-8 [cytosol] → 3.5 H+ [extracellular space] + NAD+ [cytosol] + Ubiquinol-8 [cytosol]
   Genes: CLOINNGCF_902166105_06470

Genes: CLOINNGCF_902166105_11320, CLOINNGCF_902166105_00505, CLOINNGCF_902166105_08250, CLOINNGCF_902166105_06470